Acarbose and validamycin biosynthesis - Serratia fonticola DSM 4576
KEGG pathway sfw00525
Organism: Serratia fonticola DSM 4576 (Prokaryotes > Bacteria > Enterobacteria > Serratia)
Genes are placed on KEGG's reference pathway by orthology. The organism may not use every step.
Class: Metabolism > Biosynthesis of other secondary metabolites

Reactions
- D-Glucose 1-phosphate => dTDP-glucose. dTTP + D-Glucose 1-phosphate <=> Diphosphate + dTDP-glucose (R02328, EC 2.7.7.24). Catalysed by glucose-1-phosphate thymidylyltransferase: WN53_17250, WN53_17275, WN53_09230.
- dTDP-glucose => dTDP-4-oxo-6-deoxy-D-glucose. dTDP-glucose <=> dTDP-4-oxo-6-deoxy-D-glucose + H2O (R06513, EC 4.2.1.46). Catalysed by dTDP-glucose 4,6-dehydratase: WN53_17245, WN53_17270, WN53_09225.
